Vitamin B2 metabolism in Lactobacillus jensenii 27 2 CHN
Subsystem of AGORA2 Lactobacillus jensenii 27 2 CHN, a genome-scale metabolic model of Lactobacillus jensenii 27 2 CHN, version 2.01. It holds 12 reactions and 15 genes.
Reactions are grouped by the subsystem they have in other AGORA2 strains.

reaction | equation | compartment | EC | gene rule | PMID
3,4-Dihydroxy-2-butanone-4-phosphate synthase | D-ribulose 5-phosphate(2-) => 3,4-dihydroxy-2-butanone 4-phosphate + Formate + proton | cytoplasm | 4.1.99.12 | 575606.3.993_6.peg | -
riboflavin synthase | 4-(1-D-Ribitylamino)-5-aminouracil + 3,4-dihydroxy-2-butanone 4-phosphate => 6,7-Dimethyl-8-(1-D-ribityl)lumazine + 2 Water + hydrogenphosphate | cytoplasm | 2.5.1.9 | 575606.3.992_8.peg | -
riboflavin synthase | 2 6,7-Dimethyl-8-(1-D-ribityl)lumazine => 4-(1-D-Ribitylamino)-5-aminouracil + Riboflavin | cytoplasm | 2.5.1.9 | 575606.3.994_10.peg | -
Riboflavin Kinase | ATP + Riboflavin => ADP + FMN + proton | cytoplasm | 2.7.1.26 | 575606.3.252_17_19.peg | -
FMN Adenylyltransferase | ATP + FMN + proton => Flavin adenine dinucleotide oxidized + Diphosphate | cytoplasm | 2.7.7.2 | 575606.3.252_17_19.peg | -
FMN reductase | FMN + proton + Nicotinamide adenine dinucleotide - reduced => Reduced FMN + Nicotinamide adenine dinucleotide | cytoplasm | 1.5.1.29 | WP_006586221.1 or WP_006586220.1 | -
diaminohydroxyphosphoribosylaminopryrimidine deaminase (25drapp) | 2,5-Diamino-6-(ribosylamino)-4-(3H)-pyrimidinone 5-phosphate + Water + proton => 5-Amino-6-(5-phosphoribosylamino)uracil + Ammonium | cytoplasm | 3.5.4.26 | 575606.3.995_2_5.peg | -
5-amino-6-(5-phosphoribosylamino)uracil reductase | 5-Amino-6-(5-phosphoribosylamino)uracil + proton + Nicotinamide adenine dinucleotide phosphate - reduced => 5-Amino-6-(5-phosphoribitylamino)uracil + Nicotinamide adenine dinucleotide phosphate | cytoplasm | 1.1.1.193 | 575606.3.995_2_5.peg | -
Ferroxidase | 4 Fe2+ + 4 proton + O2 => 4 Fe3+ + 2 Water | cytoplasm | 1.16.3.1 | HMPREF0525_RS02880 | -
GTP cyclohydrolase II | GTP + 3 Water => 2,5-Diamino-6-hydroxy-4-(5-phosphoribosylamino)-pyrimidine + Formate + 2 proton + Diphosphate | cytoplasm | 3.5.4.25 | 575606.3.993_6.peg | -
diaminohydroxyphosphoribosylaminopyrimidine deaminase | 2,5-Diamino-6-hydroxy-4-(5-phosphoribosylamino)-pyrimidine + Water + proton => 5-Amino-6-(5-phosphoribosylamino)uracil + Ammonium | cytoplasm | 3.5.4.26 | (HMPREF0525_RS06760 and HMPREF0525_RS06760) or HMPREF0525_RS05335 | -
GTP diphosphokinase | ATP + GTP => AMP + Guanosine 3-diphosphate 5-triphosphate + proton | cytoplasm | 2.7.6.5 | HMPREF0525_RS03350 or WP_006587038.1 or WP_006586265.1 or HMPREF0525_RS04815 or HMPREF0525_RS07605 | -

Genes: 575606.3.995_2_5.peg, 575606.3.993_6.peg, HMPREF0525_RS06760, HMPREF0525_RS05335, HMPREF0525_RS02880, 575606.3.252_17_19.peg, WP_006586221.1, WP_006586220.1, HMPREF0525_RS03350, WP_006587038.1, WP_006586265.1, HMPREF0525_RS04815, HMPREF0525_RS07605, 575606.3.992_8.peg, 575606.3.994_10.peg